iIT341 (SBRG/bigg_models): ATP de novo Synthesis
Organism: Helicobacter pylori 26695
3 reactions and 3 genes.

- ATP + AMP ⇌ 2 ADP in the cytosol. Adenylate kinase (EC 2.7.4.3), encoded by HP0618.
- L-Aspartate + GTP + IMP → N6-(1,2-Dicarboxyethyl)-AMP + Phosphate + GDP + 2 H+ in the cytosol. Adenylosuccinate synthase (EC 6.3.4.4), encoded by HP0255.
- N6-(1,2-Dicarboxyethyl)-AMP ⇌ AMP + Fumarate in the cytosol. Adenylsuccinate lyase (EC 4.3.2.2), encoded by HP1112.

Genes: HP0618, HP1112, HP0255